Organism: Escherichia coli (strain ATCC 55124 / KO11)
Category: Metabolite Pathway / Metabolic
Propagated by homology from SMP0631068

Description
Phospholipids are membrane components in E. coli. The major phospholipids of E. coli are phosphatidylethanolamine, phosphatidylglycerol, and cardiolipin. All phospholipids contain sn-glycerol-3-phosphate esterified with fatty acids at the sn-1 and sn-2 positions. The reaction starts from a glycerone phosphate (dihydroxyacetone phosphate) produced in glycolysis. The glycerone phosphate is transformed into an sn-glycerol 3-phosphate (glycerol 3 phosphate) by NADPH-driven glycerol-3-phosphate dehydrogenase. sn-Glycerol 3-phosphate is transformed to a 1-acyl-sn-glycerol 3-phosphate (lysophosphatidic acid). This can be achieved by an sn-glycerol-3-phosphate acyltransferase that interacts either with a long-chain acyl-CoA or with an acyl-[acp]. The 1-acyl-sn-glycerol 3-phosphate is transformed into a 1,2-diacyl-sn-glycerol 3-phosphate (phosphatidic acid) through a 1-acylglycerol-3-phosphate O-acyltransferase. This compound is then converted into a CPD-diacylglycerol through a CTP phosphatidate cytididyltransferase. CPD-diacylglycerol can be transformed either into an L-1-phosphatidylserine or an L-1-phosphatidylglycerol-phosphate through a phosphatidylserine synthase or a phosphatidylglycerophosphate synthase, respectively. The L-1-phosphatidylserine transforms into L-1-phosphatidylethanolamine through a phosphatidylserine decarboxylase. On the other hand, L-1-phosphatidylglycerol-phosphate gets transformed into an L-1-phosphatidyl-glycerol through a phosphatidylglycerophosphatase. These 2 products combine to produce a cardiolipin and an ethanolamine. The L-1 phosphatidyl-glycerol can also interact with cardiolipin synthase resulting in a glycerol and a cardiolipin.

Pathway: Cardiolipin Biosynthesis CL(P-16:0e/18:2(9Z,12Z)/P-16:0e/18:2(9Z,12Z)) (SMP0670616)